One subsystem of HL_60_TB_Zielinski_2017_core (PhysiCelldFBA/dfba_sbml_models), a genome-scale metabolic model of Homo sapiens: 4 reactions and 5 genes.
The model file names no subsystems; reactions are grouped by the subsystem or pathway that their identifiers have in BiGG, VMH, KEGG or MetaCyc, so a group may be only a fragment of its pathway.

1. phosphoglycerate dehydrogenase, EC 1.1.1.95
   3-Phospho-D-glycerate + NAD+ => 3-Phosphohydroxypyruvate + H+ + NADH  (cytosol)
   Genes: PHGDH

2. Phosphoserine transaminase, EC 2.6.1.52
   3-Phosphohydroxypyruvate + L-Glutamate => 2-Oxoglutarate + H+ + O-Phospho-L-serine  (cytosol)
   Genes: PSAT1 or PSAT1

3. PSP L, EC 3.1.3.3
   H+ + H2O + O-Phospho-L-serine => Phosphate + L-Serine  (cytosol)
   Genes: PSPHP1 or PSPH

4. glycine hydroxymethyltransferase, reversible, EC 2.1.2.1
   L-Serine + 5,6,7,8-Tetrahydrofolate <=> Glycine + H2O + 5,10-Methylenetetrahydrofolate  (cytosol)
   Genes: SHMT1 or SHMT1

Genes: SHMT1, PHGDH, PSAT1, PSPHP1, PSPH

Subsystem: Glycine and Serine Metabolism